# Cardiolipin Biosynthesis CL(11:0/11:0/17:0/a-17:0) (SMP0182597, PW184289)

Organism: Homo sapiens
Category: Metabolite Pathway / Metabolic

## Summary
Cardiolipin (CL) is an important component of the inner mitochondrial membrane where it constitutes about 20% of the total lipid composition. It is essential for the optimal function of numerous enzymes that are involved in mitochondrial energy metabolism (Wikipedia). Cardiolipin biosynthesis occurs mainly in the mitochondria, but there also exists an alternative synthesis route for CDP-diacylglycerol that takes place in the endoplasmic reticulum. This second route may supplement this pathway. All membrane-localized enzymes are coloured dark green in the image. First, dihydroxyacetone phosphate (or glycerone phosphate) from glycolysis is used by the cytosolic enzyme glycerol-3-phosphate dehydrogenase [NAD(+)] to synthesize sn-glycerol 3-phosphate. Second, the mitochondrial outer membrane enzyme glycerol-3-phosphate acyltransferase esterifies an acyl-group to the sn-1 position of sn-glycerol 3-phosphate to form 1-acyl-sn-glycerol 3-phosphate (lysophosphatidic acid or LPA). Third, the enzyme 1-acyl-sn-glycerol-3-phosphate acyltransferase converts LPA into phosphatidic acid (PA or 1,2-diacyl-sn-glycerol 3-phosphate) by esterifying an acyl-group to the sn-2 position of the glycerol backbone. PA is then transferred to the inner mitochondrial membrane to continue cardiolipin synthesis. Fourth, magnesium-dependent phosphatidate cytidylyltransferase catalyzes the conversion of PA into CDP-diacylglycerol. Fifth, CDP-diacylglycerol--glycerol-3-phosphate 3-phosphatidyltransferase synthesizes phosphatidylglycerophosphate (PGP). Sixth, phosphatidylglycerophosphatase and protein-tyrosine phosphatase dephosphorylates PGP to form phosphatidylglycerol (PG). Last, cardiolipin synthase catalyzes the synthesis of cardiolipin by transferring a phosphatidyl group from a second CDP-diacylglycerol to PG. It requires a divalent metal cation cofactor.

## References
PMID 16678169, PMID 21173190, PMID 22409430, PMID 18238778, PMID 24549054, PMID 7772607, PMID 14702039, PMID 17974005